One subsystem of 1735.14 (emmamglass/ProbioticsAndWomensHealth), a genome-scale metabolic model of Holdemanella biformis: 18 reactions and 15 genes.
The model file names no subsystems; reactions are grouped by the subsystem or pathway that their identifiers have in BiGG, VMH, KEGG or MetaCyc, so a group may be only a fragment of its pathway.
Gene identifiers with a prefix, such as ndp:E2C04_14660, appear to be sequence matches in KEGG and can belong to other species.

1. Urea-1-carboxylate amidohydrolase, EC 3.5.1.54
   Allophanate + H2O + 3 H+ -> 2 CO2 + 2 NH3  (cytosol)
   Genes: ndp:E2C04_14660

2. 1-pyrroline-5-carboxylate reductase, EC 1.5.1.2
   L-Proline + NADP <-> 1-Pyrroline-5-carboxylate + NADPH + 2 H+  (cytosol)
   Genes: cdrk:B9W14_14240 or fpla:A4U99_07255

3. 1-pyrroline-5-carboxylate reductase, EC 1.5.1.2
   NAD + L-Proline <-> NADH + 2 H+ + 1-Pyrroline-5-carboxylate  (cytosol)
   Genes: cdrk:B9W14_14240 or fpla:A4U99_07255

4. HPROa, EC 1.5.1.2
   trans-4-Hydroxy-L-proline + NAD <-> 3-Hydroxy-L-1-pyrroline-5-carboxylate + NADH + 2 H+  (cytosol)
   Genes: cdrk:B9W14_14240 or fpla:A4U99_07255

5. L-hydroxyproline dehydrogenase (NADP), EC 1.5.1.2
   NADP + trans-4-Hydroxy-L-proline <-> NADPH + 2 H+ + 3-Hydroxy-L-1-pyrroline-5-carboxylate  (cytosol)
   Genes: cdrk:B9W14_14240 or fpla:A4U99_07255

6. Creatinine amidohydrolase, EC 3.5.2.10
   Creatinine + H2O <-> Creatine  (cytosol)
   Genes: tpi:TREPR_0708 or lacy:A4V08_13910

7. D-Aspartate:2-oxoglutarate aminotransferase, EC 2.6.1.21
   D-Aspartate + 4-Hydroxy-2-oxoglutarate <-> 4-Hydroxy-L-glutamate + Oxaloacetate  (cytosol)
   Genes: cbe:Cbei_2762

8. ARGDC, EC 4.1.1.19
   L-Arginine + H+ <-> Agmatine + CO2  (cytosol)
   Genes: rus:RBI_I01482

9. N4-Acetylaminobutanal:NAD+ oxidoreductase, EC 1.2.1.3
   N4-Acetylaminobutanal + H2O + NAD <-> 4-Acetamidobutanoate + NADH + 2 H+  (cytosol)
   Genes: aarg:Aargi30884_10040

10. 4-Aminobutyraldehyde:NAD+ oxidoreductase, EC 1.2.1.3
   4-Aminobutanal + H2O + NADP <-> GABA + NADPH + 2 H+  (cytosol)
   Genes: aarg:Aargi30884_10040

11. 1-pyrroline dehydrogenase, EC 1.2.1.-, 1.2.1.19, 1.2.1.3
   H2O + NAD + 4-Aminobutanal <-> NADH + 2 H+ + GABA  (cytosol)
   Genes: aarg:Aargi30884_10040

12. 4-(Glutamylamino)butanoate amidohydrolase, EC 3.5.1.94
   gamma-Glutamyl-GABA + H2O <-> L-Glutamate + GABA  (cytosol)
   Genes: kqu:AVR78_13930

13. L-erythro-4-Hydroxyglutamate:2-oxoglutarate aminotransferase, EC 2.6.1.1, 2.6.1.23
   (2S,4R)-2-amino-4-hydroxypentanedioate + 2-Oxoglutarate <-> (2R)-2-hydroxy-4-oxopentanedioate + L-Glutamate  (cytosol)
   Genes: iag:Igag_0379

14. Amino-Acid N-Acetyltransferase, EC 2.3.1.1
   Acetyl-CoA + L-Glutamate -> N-Acetyl-L-glutamate + CoA + H+  (cytosol)
   Genes: boi:BLM15_23515

15. Creatinine iminohydrolase, EC 3.5.4.1, 3.5.4.21
   H2O + H+ + Creatinine <-> N-Methylhydantoin + NH3  (cytosol)
   Genes: cpor:BED41_09815

16. Proline Racemase, EC 5.1.1.4
   L-Proline -> D-Proline  (cytosol)
   Genes: apra:G3A50_21160

17. 4-Guanidinobutanamide amidohydrolase, EC 3.5.1.4
   4-Guanidinobutanamide + H2O -> 4-Guanidinobutanoate + NH3  (cytosol)
   Genes: lagg:B0E33_10030

18. Ornithine Decarboxylase, EC 4.1.1.17
   Ornithine + H+ -> Putrescine + CO2  (cytosol)
   Genes: nsh:GXM_10276

Genes: ndp:E2C04_14660, cdrk:B9W14_14240, fpla:A4U99_07255, tpi:TREPR_0708, lacy:A4V08_13910, cbe:Cbei_2762, rus:RBI_I01482, aarg:Aargi30884_10040, cpor:BED41_09815, apra:G3A50_21160, kqu:AVR78_13930, lagg:B0E33_10030, nsh:GXM_10276, iag:Igag_0379, boi:BLM15_23515

Subsystem: Arginine and proline metabolism